Starch and sucrose metabolism - Synechocystis sp. PCC 6803 PCC-N
KEGG pathway sys00500
Organism: Synechocystis sp. PCC 6803 PCC-N (Prokaryotes > Bacteria > Cyanobacteriota > Synechocystis)
Genes are placed on KEGG's reference pathway by orthology. The organism may not use every step.
Class: Metabolism > Carbohydrate metabolism

[Glycogen biosynthesis, glucose-1P => glycogen/starch (module M00854, complete in this genome)]
Step 1: D-Glucose 1-phosphate => UDP-glucose. Reaction R00289. No gene is listed for this step.
Step 2: UDP-glucose => Amylose. Reaction R00292. No gene is listed for this step.
Step 3: From the substrate of step 1: D-Glucose 1-phosphate => ADP-glucose. ATP + D-Glucose 1-phosphate <=> Diphosphate + ADP-glucose (R00948, EC 2.7.7.27). Catalysed by glucose-1-phosphate adenylyltransferase: agp (SYNPCCN_3114).
Step 4: ADP-glucose => Amylose. ADP-glucose + Amylose <=> ADP + Amylose (R02421, EC 2.4.1.21). Catalysed by starch synthase: glgA (SYNPCCN_0047), glgA (SYNPCCN_2052).
Step 5: Amylose <=> Starch (R02110, EC 2.4.1.18). Catalysed by 1,4-alpha-glucan branching enzyme: glgB (SYNPCCN_2108); 1,4-alpha-glucan branching enzyme: sll0735 (SYNPCCN_3035).

[Glycogen degradation, glycogen => glucose-6P (module M00855, partly present)]
Step 1: Starch => D-Glucose 1-phosphate. Starch + Orthophosphate <=> Amylose + D-Glucose 1-phosphate (R02111, EC 2.4.1.1). Catalysed by glycogen phosphorylase: glgP (SYNPCCN_0976), glgP (SYNPCCN_1011); 4-alpha-glucanotransferase: malQ (SYNPCCN_0224).
Step 2: D-Glucose 1-phosphate <=> D-Glucose 6-phosphate (R08639, EC 5.4.2.2). Catalysed by phosphoglucomutase: pgm (SYNPCCN_3051).

[Further reactions]
  Starch => Maltodextrin. Starch + n H2O <=> (n+1) Maltodextrin (R11261, EC 3.2.1.68). Catalysed by isoamylase: glgX (SYNPCCN_0122), glgX (SYNPCCN_1077).
  D-Glucose 1-phosphate => CDP-glucose. CTP + D-Glucose 1-phosphate <=> Diphosphate + CDP-glucose (R00956, EC 2.7.7.33). Catalysed by glucose-1-phosphate cytidylyltransferase: rfbF (SYNPCCN_0325).
  D-Glucose => D-Glucose 6-phosphate. ATP + D-Glucose <=> ADP + D-Glucose 6-phosphate (R00299, EC 2.7.1.2). Catalysed by glucokinase: glk (SYNPCCN_2647); glucokinase: xylR (SYNPCCN_2066).
  D-Glucose 6-phosphate <=> D-Fructose 6-phosphate (R00771, EC 5.3.1.9). Catalysed by glucose-6-phosphate isomerase: pgi (SYNPCCN_1592).
  Cellobiose => D-Glucose. Cellobiose + H2O <=> 2 D-Glucose (R00306, EC 3.2.1.21). Catalysed by beta-glucosidase: bgl (SYNPCCN_1859).
  Cellulose => Cellodextrin. Cellulose + H2O <=> Cellulose + Cellodextrin (R11307, EC 3.2.1.4). Catalysed by endoglucanase: slr0897 (SYNPCCN_2482).
  Cellodextrin => Cellobiose + D-Glucose. Cellodextrin + (n-2) H2O <=> (n-2) D-Glucose + Cellobiose (R02887, EC 3.2.1.21). Catalysed by beta-glucosidase: bgl.
  Cellodextrin <=> Cellobiose (R11308, EC 3.2.1.4). Catalysed by endoglucanase: slr0897.
  Starch <=> Dextrin + Maltose (R02112, EC 3.2.1.133). Catalysed by cyclomaltodextrinase / maltogenic alpha-amylase / neopullulanase: nplT (SYNPCCN_1232).
  Maltose => D-Glucose + Amylose. Amylose + n D-Glucose <=> n Maltose (R05196, EC 2.4.1.25). Catalysed by 4-alpha-glucanotransferase: malQ.
  Cyclomaltodextrin => Maltodextrin. Cyclomaltodextrin + H2O <=> Maltodextrin (R03122, EC 3.2.1.54). Catalysed by cyclomaltodextrinase / maltogenic alpha-amylase / neopullulanase: nplT.
  Maltodextrin => Maltose. Maltodextrin + H2O <=> Maltose (R11262, EC 3.2.1.133). Catalysed by cyclomaltodextrinase / maltogenic alpha-amylase / neopullulanase: nplT.
  UDP-glucose => Sucrose 6'-phosphate. UDP-glucose + D-Fructose 6-phosphate <=> UDP + Sucrose 6'-phosphate (R00766, EC 2.4.1.14). Catalysed by sucrose-phosphate synthase: sps (SYNPCCN_2817).
  Sucrose 6'-phosphate => Sucrose. Sucrose 6'-phosphate + H2O <=> Sucrose + Orthophosphate (R00805, EC 3.1.3.24). Catalysed by sucrose-6-phosphatase: slr0953 (SYNPCCN_1844).
  D-Fructose => D-Fructose 6-phosphate. ATP + D-Fructose <=> ADP + D-Fructose 6-phosphate (R00760, EC 2.7.1.4). Catalysed by fructokinase: cscK (SYNPCCN_0986).
  beta-D-Glucoside => D-Glucose. beta-D-Glucoside + H2O <=> D-Glucose + ROH (R03527, EC 3.2.1.21). Catalysed by beta-glucosidase: bgl.

[Modules complete in this genome]
  Glycogen biosynthesis, glucose-1P => glycogen/starch (M00854)
